Pathway: Nitrogen cycle - Mycolicibacterium wolinskyi str. Jessa 2025
KEGG pathway mwj01310
Organism: Mycolicibacterium wolinskyi str. Jessa 2025
Projected from a reference pathway through KEGG orthologs, so not all of it need apply to this organism.
Only part of this genome's gene assignments is listed here.
Class: Pathway map

Dissimilatory nitrate reduction, nitrate => ammonia (module M00530, complete in this genome)
1) Nitrate => Nitrite. Nitrite + Acceptor + H2O <=> Nitrate + Reduced acceptor (R00798, EC 1.7.99.-). Catalysed by nitrate reductase gamma subunit: narI (ACOI2T_09285). Alternatively: Nitrate + Hydroquinone <=> Nitrite + Quinone + H2O (R09497, EC 1.7.5.1). Catalysed by nitrate reductase gamma subunit: narI.
2) Nitrite => Ammonia. Ammonia + 3 NAD+ + 2 H2O <=> Nitrite + 3 NADH + 3 H+ (R00787, EC 1.7.1.4). Catalysed by nitrite reductase [NAD(P)H] large subunit: nirB (ACOI2T_14205).

Modules complete in this genome
* Dissimilatory nitrate reduction, nitrate => ammonia (M00530)
